A KEGG organism pathway
Organism: Micromonospora sp. SH-82 (Prokaryotes > Bacteria > Actinomycetota > Micromonospora)
Genes are placed on KEGG's reference pathway by orthology. The organism may not use every step.
Only part of this genome's gene assignments is listed here.

Reactions:
- Daidzin => Daidzein. Daidzin + H2O <=> Daidzein + beta-D-Glucose (R13051, EC 3.2.1.21). Catalysed by beta-glucosidase: WHN02_18905; beta-glucosidase: WHN02_12000.
- Genistin => Genistein. Genistin + H2O <=> Genistein + beta-D-Glucose (R13052, EC 3.2.1.21). Catalysed by beta-glucosidase: WHN02_18905; beta-glucosidase: WHN02_12000.
- Isoquercitrin => Quercetin. Isoquercitrin + H2O <=> Quercetin + beta-D-Glucose (R13065, EC 3.2.1.21). Catalysed by beta-glucosidase: WHN02_18905; beta-glucosidase: WHN02_12000.
- Naringenin 7-O-beta-D-glucoside => Naringenin. Naringenin 7-O-beta-D-glucoside + H2O <=> Naringenin + beta-D-Glucose (R13081, EC 3.2.1.21). Catalysed by beta-glucosidase: WHN02_18905; beta-glucosidase: WHN02_12000.

Name of this pathway: Degradation of flavonoids - Micromonospora sp. SH-82
KEGG pathway micn00946
Class: Metabolism > Biosynthesis of other secondary metabolites

Flavonoids are polyphenolic compounds with the C6-C3-C6 skeleton structure. Natural flavonoids, including their O-glycoside and C-glycoside forms, are synthesized as plant secondary metabolites and thus ubiquitously found in foods of plant origin. Because of the potential health benefits of dietary flavonoids, there has been much interest in characterizing the involvement of gut microbiome and identifying key metabolites and their interactions. For example, equol metabolized from soy products is known to have estrogenic activity.
